One subsystem of GCF_001611015.1 (allons42/eBiota), a genome-scale metabolic model of an organism or community that the file does not name: 6 reactions and 7 genes.
The model file names no subsystems; reactions are grouped by the subsystem or pathway that their identifiers have in BiGG, VMH, KEGG or MetaCyc, so a group may be only a fragment of its pathway.

1. Betaine-aldehyde dehydrogenase, EC 1.2.1.8
   Betaine aldehyde + H2O + NAD+ → Glycine betaine + 2 H+ + NADH  (cytosol)
   Genes: WP_054930925.1 or WP_062916940.1 or WP_062917258.1

2. Betaine-homocysteine S-methyltransferase, EC 2.1.1.5
   Glycine betaine + L-Homocysteine → L-Methionine + N,N-Dimethylglycine  (cytosol)

3. DMGDH
   FAD + H2O + N,N-Dimethylglycine ⇌ FADH2 + Formaldehyde + Sarcosine  (cytosol)

4. Glycine-cleavage complex, EC 1.4.4.2
   Glycine + H+ + Lipoylprotein → CO2 + S Aminomethyldihydrolipoylprotein  (cytosol)
   Genes: WP_062915972.1

5. Dihydrolipoamide dehydrogenase
   NAD+ + Dihydrolipoyl carrier protein LarG → H+ + NADH + Lipoyl carrier protein LarG  (cytosol)
   Genes: WP_054934343.1 or WP_062918220.1

6. 2-Oxobutanoate dehydrogenase, cytosolic
   2-Oxobutanoate + CoA + NAD+ → CO2 + NADH + Propanoyl-CoA  (cytosol)
   Genes: (WP_054934343.1 and WP_062916871.1) or (WP_062916871.1 and WP_062918220.1)

Subsystem: Glycine, serine and threonine metabolism